Pathway: Flagellar assembly - Xanthomonas oryzae pv. oryzae PXO99A
KEGG pathway xop02040
Organism: Xanthomonas oryzae pv. oryzae PXO99A (Prokaryotes > Bacteria > other Gammaproteobacteria > Xanthomonas)
Genes are placed on KEGG's reference pathway by orthology. The organism may not use every step.
Class: Cellular Processes > Cell motility

Genes
* fliE (PXO_00982): flagellar hook-basal body complex protein (FliE) [K02408]
* fliE (PXO_06184): flagellar hook-basal body complex protein (FliE) [K02408]
* fliF (PXO_00981): flagellar M-ring protein FliF [K02409]
* fliF (PXO_06185): flagellar M-ring protein FliF [K02409]
* fliG (PXO_00980): flagellar motor switch protein FliG [K02410]
* fliG (PXO_06186): flagellar motor switch protein FliG [K02410]
* fliH (PXO_06187): flagellar assembly protein FliH [K02411]
* fliH (PXO_00979): flagellar assembly protein FliH [K02411]
* PXO_00978: flagellum-specific ATP synthase [K02412; EC 7.4.2.8]
* PXO_06188: flagellum-specific ATP synthase [K02412; EC 7.4.2.8]
* fliJ (PXO_00977): flagellar export protein FliJ [K02413]
* fliJ (PXO_06189): flagellar export protein FliJ [K02413]
* PXO_00976: flagellar protein [K02414]
* PXO_06190: flagellar protein [K02414]
* fliL (PXO_00975): flagellar basal body-associated protein FliL [K02415]
* fliL (PXO_06191): flagellar basal body-associated protein FliL [K02415]
* fliM (PXO_00974): flagellar motor switch protein FliM [K02416]
* fliM (PXO_06192): flagellar motor switch protein FliM [K02416]
* PXO_06193: flagellar protein [K02417]
* PXO_00973: flagellar protein [K02417]
* PXO_00972: flagellar protein [K02418]
* PXO_06194: flagellar protein [K02418]
* PXO_00971: flagellar biosynthetic protein [K02419]
* PXO_06195: flagellar biosynthetic protein [K02419]
* fliQ (PXO_00969): flagellar biosynthesis pathway component FliQ [K02420]
* fliQ (PXO_06197): flagellar biosynthesis pathway component FliQ [K02420]
* fliR (PXO_00968): flagellar biosynthetic protein FliR [K02421]
* fliR (PXO_06198): flagellar biosynthetic protein FliR [K02421]
* flhA (PXO_00961): flagellar biosynthesis protein FlhA [K02400]
* flhA (PXO_06205): flagellar biosynthesis protein FlhA [K02400]
* flhB (PXO_00962): flagellar biosynthetic protein FlhB [K02401]
* flhB (PXO_06204): flagellar biosynthetic protein FlhB [K02401]
* flgA (PXO_01015): flagella basal body P-ring formation protein FlgA [K02386]
* flgA (PXO_06151): flagella basal body P-ring formation protein FlgA [K02386]
* flgB (PXO_01013): flagellar basal-body rod protein FlgB [K02387]
* flgB (PXO_06153): flagellar basal-body rod protein FlgB [K02387]
* flgC (PXO_01012): flagellar basal-body rod protein FlgC [K02388]
* flgC (PXO_06154): flagellar basal-body rod protein FlgC [K02388]
* PXO_01011: flagellar protein [K02389]
* PXO_06155: flagellar protein [K02389]
* PXO_01010: flagellar biosynthesis hook protein [K02390]
* PXO_06156: flagellar biosynthesis hook protein [K02390]
* flgF (PXO_01008): flagellar basal-body rod protein FlgF [K02391]
* flgF (PXO_06158): flagellar basal-body rod protein FlgF [K02391]
* flgG (PXO_01007): flagellar basal-body rod protein FlgG [K02392]
* flgG (PXO_06159): flagellar basal-body rod protein FlgG [K02392]
* flgH (PXO_01006): flagellar L-ring protein FlgH [K02393]
* flgH (PXO_06160): flagellar L-ring protein FlgH [K02393]
* flgI (PXO_01005): flagellar P-ring protein FlgI [K02394]
* flgI (PXO_06161): flagellar P-ring protein FlgI [K02394]
* flgJ (PXO_01004): flagellar rod assembly protein/muramidase FlgJ [K02395]
* flgJ (PXO_06162): flagellar rod assembly protein/muramidase FlgJ [K02395]
* flgK (PXO_01003): flagellar hook-associated protein FlgK [K02396]
* flgK (PXO_06163): flagellar hook-associated protein FlgK [K02396]
* flgL (PXO_01002): flagellar hook-associated protein 3 [K02397]
* flgL (PXO_06164): flagellar hook-associated protein 3 [K02397]
* PXO_01001: flagellar protein [K02406]
* PXO_06165: flagellar protein [K02406]
* PXO_01000: flagellar protein [K02407]
* PXO_06166: flagellar protein [K02407]
* fliS (PXO_00999): flagellar protein FliS [K02422]
* fliS (PXO_06167): flagellar protein FliS [K02422]
* motA (PXO_00026): MotA protein [K02556]
* motA (PXO_03068): flagellar motor component MotA [K02556]
* PXO_00027: OmpA family protein [K02557]
* PXO_03067: chemotaxis MotB protein [K02557]
* PXO_01016: flagellar protein [K02398]
* PXO_06150: flagellar protein [K02398]
* PXO_04069: RNA polymerase sigma-70 factor [K03086]
* PXO_00993: transcriptional regulator [K10941]
* PXO_06173: transcriptional regulator [K10941]
* rpoN (PXO_02227): RNA polymerase sigma-54 factor [K03092]
* rpoN (PXO_00995): RNA polymerase sigma-54 factor [K03092]
* rpoN (PXO_06171): RNA polymerase sigma-54 factor [K03092]
* fliA (PXO_00957): RNA polymerase sigma factor FliA [K02405]
* fliA (PXO_06209): RNA polymerase sigma factor FliA [K02405]
